pcYeast (hongzhonglu/Unified_Yeast_GEMs_Database): Reactions with no subsystem (part 29 of 154)
Organism: Saccharomyces cerevisiae S288C
16594 reactions and 677 genes.

3770. r_2985_forward
   diglyceride (1-16:0, 2-18:1) + phosphatidylcholine (1-16:1, 2-18:1) => triglyceride (1-16:0, 2-18:1, 3-18:1) + 1-acylglycerophosphocholine (16:1)  (endoplasmic reticulum membrane)
   Genes: LRO1 [YNR008W]

3771. r_2993_forward
   diglyceride (1-16:1, 2-18:1) + phosphatidylcholine (1-16:1, 2-18:1) => triglyceride (1-16:1, 2-18:1, 3-18:1) + 1-acylglycerophosphocholine (16:1)  (endoplasmic reticulum membrane)
   Genes: LRO1 [YNR008W]

3772. r_3001_forward
   diglyceride (1-18:0, 2-18:1) + phosphatidylcholine (1-16:1, 2-18:1) => triglyceride (1-18:0, 2-18:1, 3-18:1) + 1-acylglycerophosphocholine (16:1)  (endoplasmic reticulum membrane)
   Genes: LRO1 [YNR008W]

3773. r_3027_forward
   H2O + phosphatidylcholine (1-16:1, 2-18:1) => H+ + oleate + 1-acylglycerophosphocholine (16:1)  (endoplasmic reticulum membrane)
   Genes: NTE1 [YML059C]

3774. r_3993_forward
   phosphatidylcholine (1-16:1, 2-18:1) => 0.7 phosphatidylcholine  (endoplasmic reticulum membrane)

3775. r_2976_forward
   diglyceride (1-18:1, 2-16:1) + phosphatidylcholine (1-16:0, 2-18:1) => triglyceride (1-18:1, 2-16:1, 3-18:1) + 1-acylglycerophosphocholine (16:0)  (endoplasmic reticulum membrane)
   Genes: LRO1 [YNR008W]

3776. r_2984_forward
   diglyceride (1-16:0, 2-18:1) + phosphatidylcholine (1-16:0, 2-18:1) => triglyceride (1-16:0, 2-18:1, 3-18:1) + 1-acylglycerophosphocholine (16:0)  (endoplasmic reticulum membrane)
   Genes: LRO1 [YNR008W]

3777. r_2992_forward
   diglyceride (1-16:1, 2-18:1) + phosphatidylcholine (1-16:0, 2-18:1) => triglyceride (1-16:1, 2-18:1, 3-18:1) + 1-acylglycerophosphocholine (16:0)  (endoplasmic reticulum membrane)
   Genes: LRO1 [YNR008W]

3778. r_3000_forward
   diglyceride (1-18:0, 2-18:1) + phosphatidylcholine (1-16:0, 2-18:1) => triglyceride (1-18:0, 2-18:1, 3-18:1) + 1-acylglycerophosphocholine (16:0)  (endoplasmic reticulum membrane)
   Genes: LRO1 [YNR008W]

3779. r_3026_forward
   H2O + phosphatidylcholine (1-16:0, 2-18:1) => H+ + oleate + 1-acylglycerophosphocholine (16:0)  (endoplasmic reticulum membrane)
   Genes: NTE1 [YML059C]

3780. r_3992_forward
   phosphatidylcholine (1-16:0, 2-18:1) => 0.7 phosphatidylcholine  (endoplasmic reticulum membrane)

3781. r_2974_forward
   diglyceride (1-18:1, 2-16:1) + phosphatidylcholine (1-18:0, 2-16:1) => triglyceride (1-18:1, 2-16:1, 3-16:1) + 1-acylglycerophosphocholine (18:0)  (endoplasmic reticulum membrane)
   Genes: LRO1 [YNR008W]

3782. r_2982_forward
   diglyceride (1-16:0, 2-18:1) + phosphatidylcholine (1-18:0, 2-16:1) => triglyceride (1-16:0, 2-18:1, 3-16:1) + 1-acylglycerophosphocholine (18:0)  (endoplasmic reticulum membrane)
   Genes: LRO1 [YNR008W]

3783. r_2990_forward
   diglyceride (1-16:1, 2-18:1) + phosphatidylcholine (1-18:0, 2-16:1) => triglyceride (1-16:1, 2-18:1, 3-16:1) + 1-acylglycerophosphocholine (18:0)  (endoplasmic reticulum membrane)
   Genes: LRO1 [YNR008W]

3784. r_2998_forward
   diglyceride (1-18:0, 2-18:1) + phosphatidylcholine (1-18:0, 2-16:1) => triglyceride (1-18:0, 2-18:1, 3-16:1) + 1-acylglycerophosphocholine (18:0)  (endoplasmic reticulum membrane)
   Genes: LRO1 [YNR008W]

3785. r_3024_forward
   H2O + phosphatidylcholine (1-18:0, 2-16:1) => H+ + palmitoleate + 1-acylglycerophosphocholine (18:0)  (endoplasmic reticulum membrane)
   Genes: NTE1 [YML059C]

3786. r_3990_forward
   phosphatidylcholine (1-18:0, 2-16:1) => 0.7 phosphatidylcholine  (endoplasmic reticulum membrane)

3787. r_2973_forward
   diglyceride (1-18:1, 2-16:1) + phosphatidylcholine (1-16:1, 2-16:1) => triglyceride (1-18:1, 2-16:1, 3-16:1) + 1-acylglycerophosphocholine (16:1)  (endoplasmic reticulum membrane)
   Genes: LRO1 [YNR008W]

3788. r_2981_forward
   diglyceride (1-16:0, 2-18:1) + phosphatidylcholine (1-16:1, 2-16:1) => triglyceride (1-16:0, 2-18:1, 3-16:1) + 1-acylglycerophosphocholine (16:1)  (endoplasmic reticulum membrane)
   Genes: LRO1 [YNR008W]

3789. r_2989_forward
   diglyceride (1-16:1, 2-18:1) + phosphatidylcholine (1-16:1, 2-16:1) => triglyceride (1-16:1, 2-18:1, 3-16:1) + 1-acylglycerophosphocholine (16:1)  (endoplasmic reticulum membrane)
   Genes: LRO1 [YNR008W]

3790. r_2997_forward
   diglyceride (1-18:0, 2-18:1) + phosphatidylcholine (1-16:1, 2-16:1) => triglyceride (1-18:0, 2-18:1, 3-16:1) + 1-acylglycerophosphocholine (16:1)  (endoplasmic reticulum membrane)
   Genes: LRO1 [YNR008W]

3791. r_3023_forward
   H2O + phosphatidylcholine (1-16:1, 2-16:1) => H+ + palmitoleate + 1-acylglycerophosphocholine (16:1)  (endoplasmic reticulum membrane)
   Genes: NTE1 [YML059C]

3792. r_3989_forward
   phosphatidylcholine (1-16:1, 2-16:1) => 0.666667 phosphatidylcholine  (endoplasmic reticulum membrane)

3793. r_2975_forward
   diglyceride (1-18:1, 2-16:1) + phosphatidylcholine (1-18:1, 2-16:1) => triglyceride (1-18:1, 2-16:1, 3-16:1) + 1-acylglycerophosphocholine (18:1)  (endoplasmic reticulum membrane)
   Genes: LRO1 [YNR008W]

3794. r_2983_forward
   diglyceride (1-16:0, 2-18:1) + phosphatidylcholine (1-18:1, 2-16:1) => triglyceride (1-16:0, 2-18:1, 3-16:1) + 1-acylglycerophosphocholine (18:1)  (endoplasmic reticulum membrane)
   Genes: LRO1 [YNR008W]

3795. r_2991_forward
   diglyceride (1-16:1, 2-18:1) + phosphatidylcholine (1-18:1, 2-16:1) => triglyceride (1-16:1, 2-18:1, 3-16:1) + 1-acylglycerophosphocholine (18:1)  (endoplasmic reticulum membrane)
   Genes: LRO1 [YNR008W]

3796. r_2999_forward
   diglyceride (1-18:0, 2-18:1) + phosphatidylcholine (1-18:1, 2-16:1) => triglyceride (1-18:0, 2-18:1, 3-16:1) + 1-acylglycerophosphocholine (18:1)  (endoplasmic reticulum membrane)
   Genes: LRO1 [YNR008W]

3797. r_3025_forward
   H2O + phosphatidylcholine (1-18:1, 2-16:1) => H+ + palmitoleate + 1-acylglycerophosphocholine (18:1)  (endoplasmic reticulum membrane)
   Genes: NTE1 [YML059C]

3798. r_3991_forward
   phosphatidylcholine (1-18:1, 2-16:1) => 0.7 phosphatidylcholine  (endoplasmic reticulum membrane)

3799. r_2972_forward
   diglyceride (1-18:1, 2-16:1) + phosphatidylcholine (1-16:0, 2-16:1) => triglyceride (1-18:1, 2-16:1, 3-16:1) + 1-acylglycerophosphocholine (16:0)  (endoplasmic reticulum membrane)
   Genes: LRO1 [YNR008W]

3800. r_3022_forward
   H2O + phosphatidylcholine (1-16:0, 2-16:1) => H+ + palmitoleate + 1-acylglycerophosphocholine (16:0)  (endoplasmic reticulum membrane)
   Genes: NTE1 [YML059C]

3801. r_3988_forward
   phosphatidylcholine (1-16:0, 2-16:1) => 0.666667 phosphatidylcholine  (endoplasmic reticulum membrane)

3802. r_2495_forward
   S-adenosyl-L-methionine + phosphatidylethanolamine (1-18:1, 2-18:1) => H+ + S-adenosyl-L-homocysteine + phosphatidyl-N-methylethanolamine (1-18:1, 2-18:1)  (endoplasmic reticulum membrane)
   Genes: OPI3 [YJR073C]

3803. r_2899_forward
   diglyceride (1-16:1, 2-16:1) + phosphatidylethanolamine (1-18:1, 2-18:1) => triglyceride (1-16:1, 2-16:1, 3-18:1) + 1-acylglycerophosphoethanolamine (18:1)  (endoplasmic reticulum membrane)
   Genes: LRO1 [YNR008W]

3804. r_4004_forward
   phosphatidylethanolamine (1-18:1, 2-18:1) => 0.719298 phosphatidylethanolamine  (endoplasmic reticulum membrane)

3805. r_2494_forward
   S-adenosyl-L-methionine + phosphatidylethanolamine (1-18:0, 2-18:1) => H+ + S-adenosyl-L-homocysteine + phosphatidyl-N-methylethanolamine (1-18:0, 2-18:1)  (endoplasmic reticulum membrane)
   Genes: OPI3 [YJR073C]

3806. r_4003_forward
   phosphatidylethanolamine (1-18:0, 2-18:1) => 0.719298 phosphatidylethanolamine  (endoplasmic reticulum membrane)

3807. r_2493_forward
   S-adenosyl-L-methionine + phosphatidylethanolamine (1-16:1, 2-18:1) => H+ + S-adenosyl-L-homocysteine + phosphatidyl-N-methylethanolamine (1-16:1, 2-18:1)  (endoplasmic reticulum membrane)
   Genes: OPI3 [YJR073C]

3808. r_4002_forward
   phosphatidylethanolamine (1-16:1, 2-18:1) => 0.684211 phosphatidylethanolamine  (endoplasmic reticulum membrane)

3809. r_2492_forward
   S-adenosyl-L-methionine + phosphatidylethanolamine (1-16:0, 2-18:1) => H+ + S-adenosyl-L-homocysteine + phosphatidyl-N-methylethanolamine (1-16:0, 2-18:1)  (endoplasmic reticulum membrane)
   Genes: OPI3 [YJR073C]

3810. r_4001_forward
   phosphatidylethanolamine (1-16:0, 2-18:1) => 0.684211 phosphatidylethanolamine  (endoplasmic reticulum membrane)

3811. r_2491_forward
   S-adenosyl-L-methionine + phosphatidylethanolamine (1-18:1, 2-16:1) => H+ + S-adenosyl-L-homocysteine + phosphatidyl-N-methylethanolamine (1-18:1, 2-16:1)  (endoplasmic reticulum membrane)
   Genes: OPI3 [YJR073C]

3812. r_4000_forward
   phosphatidylethanolamine (1-18:1, 2-16:1) => 0.684211 phosphatidylethanolamine  (endoplasmic reticulum membrane)

3813. r_2489_forward
   S-adenosyl-L-methionine + phosphatidylethanolamine (1-16:1, 2-16:1) => H+ + S-adenosyl-L-homocysteine + phosphatidyl-N-methylethanolamine (1-16:1, 2-16:1)  (endoplasmic reticulum membrane)
   Genes: OPI3 [YJR073C]

3814. r_3998_forward
   phosphatidylethanolamine (1-16:1, 2-16:1) => 0.649123 phosphatidylethanolamine  (endoplasmic reticulum membrane)

3815. r_2488_forward
   S-adenosyl-L-methionine + phosphatidylethanolamine (1-16:0, 2-16:1) => H+ + S-adenosyl-L-homocysteine + phosphatidyl-N-methylethanolamine (1-16:0, 2-16:1)  (endoplasmic reticulum membrane)
   Genes: OPI3 [YJR073C]

3816. r_3997_forward
   phosphatidylethanolamine (1-16:0, 2-16:1) => 0.649123 phosphatidylethanolamine  (endoplasmic reticulum membrane)

3817. r_2490_forward
   S-adenosyl-L-methionine + phosphatidylethanolamine (1-18:0, 2-16:1) => H+ + S-adenosyl-L-homocysteine + phosphatidyl-N-methylethanolamine (1-18:0, 2-16:1)  (endoplasmic reticulum membrane)
   Genes: OPI3 [YJR073C]

3818. r_3999_forward
   phosphatidylethanolamine (1-18:0, 2-16:1) => 0.684211 phosphatidylethanolamine  (endoplasmic reticulum membrane)

3819. r_2446_forward
   CDP-diacylglycerol (1-16:0, 2-16:1) + L-serine => H+ + CMP + phosphatidyl-L-serine (1-16:0, 2-16:1)  (endoplasmic reticulum membrane)
   Genes: CHO1 [YER026C]

3820. r_3979_forward
   phosphatidyl-L-serine (1-16:0, 2-16:1) => 0.655172 phosphatidyl-L-serine  (endoplasmic reticulum membrane)

3821. r_2454_forward
   CDP-diacylglycerol (1-16:0, 2-16:1) + myo-inositol => H+ + CMP + 1-phosphatidyl-1D-myo-inositol (1-16:0, 2-16:1)  (endoplasmic reticulum membrane)
   Genes: PIS1 [YPR113W]

3822. r_2449_forward
   CDP-diacylglycerol (1-18:1, 2-16:1) + L-serine => H+ + CMP + phosphatidyl-L-serine (1-18:1, 2-16:1)  (endoplasmic reticulum membrane)
   Genes: CHO1 [YER026C]

3823. r_3982_forward
   phosphatidyl-L-serine (1-18:1, 2-16:1) => 0.689655 phosphatidyl-L-serine  (endoplasmic reticulum membrane)

3824. r_2457_forward
   CDP-diacylglycerol (1-18:1, 2-16:1) + myo-inositol => H+ + CMP + 1-phosphatidyl-1D-myo-inositol (1-18:1, 2-16:1)  (endoplasmic reticulum membrane)
   Genes: PIS1 [YPR113W]

3825. r_2339_forward
   oleoyl-CoA + 1-acyl-sn-glycerol 3-phosphate (18:1) => CoA + phosphatidate (1-18:1, 2-18:1)  (endoplasmic reticulum membrane)
   Genes: SLC1 [YDL052C]

3826. r_2339_forward
   oleoyl-CoA + 1-acyl-sn-glycerol 3-phosphate (18:1) => CoA + phosphatidate (1-18:1, 2-18:1)  (endoplasmic reticulum membrane)
   Genes: ALE1 [YOR175C]

3827. r_2315_forward
   oleoyl-CoA + dihydroxyacetone phosphate => CoA + acylglycerone phosphate (18:1)  (endoplasmic reticulum membrane)
   Genes: GPT2 [YKR067W]

3828. r_2327_forward
   H+ + NADPH + acylglycerone phosphate (18:1) => NADP(+) + 1-acyl-sn-glycerol 3-phosphate (18:1)  (endoplasmic reticulum membrane)
   Genes: AYR1 [YIL124W]

3829. r_3972_forward
   ergosteryl oleate => ergosterol ester  (endoplasmic reticulum membrane)

3830. r_3131_forward
   H2O + 1-phosphatidyl-1D-myo-inositol 3-phosphate (1-18:1, 2-16:1) => phosphate + 1-phosphatidyl-1D-myo-inositol (1-18:1, 2-16:1)  (endoplasmic reticulum membrane)
   Genes: SAC1 [YKL212W]

3831. r_3132_forward
   H2O + 1-phosphatidyl-1D-myo-inositol 3-phosphate (1-16:0, 2-18:1) => phosphate + 1-phosphatidyl-1D-myo-inositol (1-16:0, 2-18:1)  (endoplasmic reticulum membrane)
   Genes: SAC1 [YKL212W]

3832. r_3133_forward
   H2O + 1-phosphatidyl-1D-myo-inositol 3-phosphate (1-16:1, 2-18:1) => phosphate + 1-phosphatidyl-1D-myo-inositol (1-16:1, 2-18:1)  (endoplasmic reticulum membrane)
   Genes: SAC1 [YKL212W]

3833. r_3134_forward
   H2O + 1-phosphatidyl-1D-myo-inositol 3-phosphate (1-18:0, 2-18:1) => phosphate + 1-phosphatidyl-1D-myo-inositol (1-18:0, 2-18:1)  (endoplasmic reticulum membrane)
   Genes: SAC1 [YKL212W]

3834. r_3135_forward
   H2O + 1-phosphatidyl-1D-myo-inositol 3-phosphate (1-18:1, 2-18:1) => phosphate + 1-phosphatidyl-1D-myo-inositol (1-18:1, 2-18:1)  (endoplasmic reticulum membrane)
   Genes: SAC1 [YKL212W]

3835. r_3136_forward
   H2O + 1-phosphatidyl-1D-myo-inositol 3-phosphate (1-16:0, 2-16:1) => phosphate + 1-phosphatidyl-1D-myo-inositol (1-16:0, 2-16:1)  (Golgi membrane)
   Genes: SAC1 [YKL212W]

3836. r_2836_forward
   1-phosphatidyl-1D-myo-inositol (1-16:0, 2-16:1) + ATP => H+ + 1-phosphatidyl-1D-myo-inositol 4-phosphate (1-16:0, 2-16:1) + ADP  (Golgi membrane)
   Genes: YDR373W:YNL267W

3837. r_3168_forward
   H2O + 1-phosphatidyl-1D-myo-inositol 4-phosphate (1-16:0, 2-16:1) => phosphate + 1-phosphatidyl-1D-myo-inositol (1-16:0, 2-16:1)  (Golgi membrane)
   Genes: SAC1 [YKL212W]

3838. r_3137_forward
   H2O + 1-phosphatidyl-1D-myo-inositol 3-phosphate (1-16:1, 2-16:1) => phosphate + 1-phosphatidyl-1D-myo-inositol (1-16:1, 2-16:1)  (Golgi membrane)
   Genes: SAC1 [YKL212W]

3839. r_2837_forward
   ATP + 1-phosphatidyl-1D-myo-inositol (1-16:1, 2-16:1) => H+ + ADP + 1-phosphatidyl-1D-myo-inositol 4-phosphate (1-16:1, 2-16:1)  (Golgi membrane)
   Genes: YDR373W:YNL267W

3840. r_3169_forward
   H2O + 1-phosphatidyl-1D-myo-inositol 4-phosphate (1-16:1, 2-16:1) => phosphate + 1-phosphatidyl-1D-myo-inositol (1-16:1, 2-16:1)  (Golgi membrane)
   Genes: SAC1 [YKL212W]

3841. r_3138_forward
   H2O + 1-phosphatidyl-1D-myo-inositol 3-phosphate (1-18:0, 2-16:1) => phosphate + 1-phosphatidyl-1D-myo-inositol (1-18:0, 2-16:1)  (Golgi membrane)
   Genes: SAC1 [YKL212W]

3842. r_2838_forward
   ATP + 1-phosphatidyl-1D-myo-inositol (1-18:0, 2-16:1) => H+ + ADP + 1-phosphatidyl-1D-myo-inositol 4-phosphate (1-18:0, 2-16:1)  (Golgi membrane)
   Genes: YDR373W:YNL267W

3843. r_3170_forward
   H2O + 1-phosphatidyl-1D-myo-inositol 4-phosphate (1-18:0, 2-16:1) => phosphate + 1-phosphatidyl-1D-myo-inositol (1-18:0, 2-16:1)  (Golgi membrane)
   Genes: SAC1 [YKL212W]

3844. r_3139_forward
   H2O + 1-phosphatidyl-1D-myo-inositol 3-phosphate (1-18:1, 2-16:1) => phosphate + 1-phosphatidyl-1D-myo-inositol (1-18:1, 2-16:1)  (Golgi membrane)
   Genes: SAC1 [YKL212W]

3845. r_2839_forward
   ATP + 1-phosphatidyl-1D-myo-inositol (1-18:1, 2-16:1) => H+ + ADP + 1-phosphatidyl-1D-myo-inositol 4-phosphate (1-18:1, 2-16:1)  (Golgi membrane)
   Genes: YDR373W:YNL267W

3846. r_3171_forward
   H2O + 1-phosphatidyl-1D-myo-inositol 4-phosphate (1-18:1, 2-16:1) => phosphate + 1-phosphatidyl-1D-myo-inositol (1-18:1, 2-16:1)  (Golgi membrane)
   Genes: SAC1 [YKL212W]

3847. r_3140_forward
   H2O + 1-phosphatidyl-1D-myo-inositol 3-phosphate (1-16:0, 2-18:1) => phosphate + 1-phosphatidyl-1D-myo-inositol (1-16:0, 2-18:1)  (Golgi membrane)
   Genes: SAC1 [YKL212W]

3848. r_2840_forward
   ATP + 1-phosphatidyl-1D-myo-inositol (1-16:0, 2-18:1) => H+ + ADP + 1-phosphatidyl-1D-myo-inositol 4-phosphate (1-16:0, 2-18:1)  (Golgi membrane)
   Genes: YDR373W:YNL267W

3849. r_3172_forward
   H2O + 1-phosphatidyl-1D-myo-inositol 4-phosphate (1-16:0, 2-18:1) => phosphate + 1-phosphatidyl-1D-myo-inositol (1-16:0, 2-18:1)  (Golgi membrane)
   Genes: SAC1 [YKL212W]

3850. r_3141_forward
   H2O + 1-phosphatidyl-1D-myo-inositol 3-phosphate (1-16:1, 2-18:1) => phosphate + 1-phosphatidyl-1D-myo-inositol (1-16:1, 2-18:1)  (Golgi membrane)
   Genes: SAC1 [YKL212W]

3851. r_2841_forward
   ATP + 1-phosphatidyl-1D-myo-inositol (1-16:1, 2-18:1) => H+ + ADP + 1-phosphatidyl-1D-myo-inositol 4-phosphate (1-16:1, 2-18:1)  (Golgi membrane)
   Genes: YDR373W:YNL267W

3852. r_3173_forward
   H2O + 1-phosphatidyl-1D-myo-inositol 4-phosphate (1-16:1, 2-18:1) => phosphate + 1-phosphatidyl-1D-myo-inositol (1-16:1, 2-18:1)  (Golgi membrane)
   Genes: SAC1 [YKL212W]

3853. r_3142_forward
   H2O + 1-phosphatidyl-1D-myo-inositol 3-phosphate (1-18:0, 2-18:1) => phosphate + 1-phosphatidyl-1D-myo-inositol (1-18:0, 2-18:1)  (Golgi membrane)
   Genes: SAC1 [YKL212W]

3854. r_2842_forward
   ATP + 1-phosphatidyl-1D-myo-inositol (1-18:0, 2-18:1) => H+ + ADP + 1-phosphatidyl-1D-myo-inositol 4-phosphate (1-18:0, 2-18:1)  (Golgi membrane)
   Genes: YDR373W:YNL267W

3855. r_3174_forward
   H2O + 1-phosphatidyl-1D-myo-inositol 4-phosphate (1-18:0, 2-18:1) => phosphate + 1-phosphatidyl-1D-myo-inositol (1-18:0, 2-18:1)  (Golgi membrane)
   Genes: SAC1 [YKL212W]

3856. r_3143_forward
   H2O + 1-phosphatidyl-1D-myo-inositol 3-phosphate (1-18:1, 2-18:1) => phosphate + 1-phosphatidyl-1D-myo-inositol (1-18:1, 2-18:1)  (Golgi membrane)
   Genes: SAC1 [YKL212W]

3857. r_2843_forward
   ATP + 1-phosphatidyl-1D-myo-inositol (1-18:1, 2-18:1) => H+ + ADP + 1-phosphatidyl-1D-myo-inositol 4-phosphate (1-18:1, 2-18:1)  (Golgi membrane)
   Genes: YDR373W:YNL267W

3858. r_3175_forward
   H2O + 1-phosphatidyl-1D-myo-inositol 4-phosphate (1-18:1, 2-18:1) => phosphate + 1-phosphatidyl-1D-myo-inositol (1-18:1, 2-18:1)  (Golgi membrane)
   Genes: SAC1 [YKL212W]

3859. r_3176_forward
   H2O + 1-phosphatidyl-1D-myo-inositol 3,5-bisphosphate (1-16:0, 2-16:1) => 1-phosphatidyl-1D-myo-inositol 3-phosphate (1-16:0, 2-16:1) + phosphate  (cell envelope)
   Genes: INP52 [YNL106C]

3860. r_3112_forward
   H2O + 1-phosphatidyl-1D-myo-inositol 3-phosphate (1-16:0, 2-16:1) => 1-phosphatidyl-1D-myo-inositol (1-16:0, 2-16:1) + phosphate  (cell envelope)
   Genes: INP52 [YNL106C]

3861. r_2820_forward
   ATP + 1-phosphatidyl-1D-myo-inositol (1-16:0, 2-16:1) => 1-phosphatidyl-1D-myo-inositol 4-phosphate (1-16:0, 2-16:1) + ADP + H+  (cell envelope)
   Genes: LSB6 [YJL100W]

3862. r_2868_forward
   ATP + 1-phosphatidyl-1D-myo-inositol 4-phosphate (1-16:0, 2-16:1) => ADP + H+ + 1-phosphatidyl-1D-myo-inositol 4,5-bisphosphate (1-16:0, 2-16:1)  (cell envelope)
   Genes: MSS4 [YDR208W]

3863. r_3192_forward
   1-phosphatidyl-1D-myo-inositol 4,5-bisphosphate (1-16:0, 2-16:1) + H2O => 1-phosphatidyl-1D-myo-inositol 4-phosphate (1-16:0, 2-16:1) + phosphate  (cell envelope)
   Genes: INP51 [YIL002C]

3864. r_3144_forward
   1-phosphatidyl-1D-myo-inositol 4-phosphate (1-16:0, 2-16:1) + H2O => 1-phosphatidyl-1D-myo-inositol (1-16:0, 2-16:1) + phosphate  (cell envelope)
   Genes: INP52 [YNL106C]

3865. r_2820_forward
   ATP + 1-phosphatidyl-1D-myo-inositol (1-16:0, 2-16:1) => 1-phosphatidyl-1D-myo-inositol 4-phosphate (1-16:0, 2-16:1) + ADP + H+  (cell envelope)
   Genes: STT4 [YLR305C]

3866. r_3144_forward
   1-phosphatidyl-1D-myo-inositol 4-phosphate (1-16:0, 2-16:1) + H2O => 1-phosphatidyl-1D-myo-inositol (1-16:0, 2-16:1) + phosphate  (cell envelope)
   Genes: INP53 [YOR109W]

3867. r_3070_forward
   1-phosphatidyl-1D-myo-inositol (1-16:0, 2-16:1) + H2O => H+ + palmitoleate + 1-acylglycerophosphoinositol (16:0)  (cell envelope)
   Genes: PLB3 [YOL011W]

3868. r_3078_forward
   H2O + 1-acylglycerophosphoinositol (16:0) => H+ + palmitate + 1-(sn-glycero-3-phospho)-1D-myo-inositol  (cell envelope)
   Genes: PLB3 [YOL011W]

3869. r_3192_forward
   1-phosphatidyl-1D-myo-inositol 4,5-bisphosphate (1-16:0, 2-16:1) + H2O => 1-phosphatidyl-1D-myo-inositol 4-phosphate (1-16:0, 2-16:1) + phosphate  (cell envelope)
   Genes: INP52 [YNL106C]

3870. r_3192_forward
   1-phosphatidyl-1D-myo-inositol 4,5-bisphosphate (1-16:0, 2-16:1) + H2O => 1-phosphatidyl-1D-myo-inositol 4-phosphate (1-16:0, 2-16:1) + phosphate  (cell envelope)
   Genes: INP53 [YOR109W]

3871. r_3112_forward
   H2O + 1-phosphatidyl-1D-myo-inositol 3-phosphate (1-16:0, 2-16:1) => 1-phosphatidyl-1D-myo-inositol (1-16:0, 2-16:1) + phosphate  (cell envelope)
   Genes: INP53 [YOR109W]

3872. r_3176_forward
   H2O + 1-phosphatidyl-1D-myo-inositol 3,5-bisphosphate (1-16:0, 2-16:1) => 1-phosphatidyl-1D-myo-inositol 3-phosphate (1-16:0, 2-16:1) + phosphate  (cell envelope)
   Genes: INP53 [YOR109W]

3873. r_3177_forward
   H2O + 1-phosphatidyl-1D-myo-inositol 3,5-bisphosphate (1-16:1, 2-16:1) => phosphate + 1-phosphatidyl-1D-myo-inositol 3-phosphate (1-16:1, 2-16:1)  (cell envelope)
   Genes: INP52 [YNL106C]

3874. r_3113_forward
   H2O + 1-phosphatidyl-1D-myo-inositol 3-phosphate (1-16:1, 2-16:1) => 1-phosphatidyl-1D-myo-inositol (1-16:1, 2-16:1) + phosphate  (cell envelope)
   Genes: INP52 [YNL106C]

3875. r_2821_forward
   ATP + 1-phosphatidyl-1D-myo-inositol (1-16:1, 2-16:1) => ADP + H+ + 1-phosphatidyl-1D-myo-inositol 4-phosphate (1-16:1, 2-16:1)  (cell envelope)
   Genes: LSB6 [YJL100W]

3876. r_2869_forward
   ATP + 1-phosphatidyl-1D-myo-inositol 4-phosphate (1-16:1, 2-16:1) => ADP + H+ + 1-phosphatidyl-1D-myo-inositol 4,5-bisphosphate (1-16:1, 2-16:1)  (cell envelope)
   Genes: MSS4 [YDR208W]

3877. r_3193_forward
   1-phosphatidyl-1D-myo-inositol 4,5-bisphosphate (1-16:1, 2-16:1) + H2O => 1-phosphatidyl-1D-myo-inositol 4-phosphate (1-16:1, 2-16:1) + phosphate  (cell envelope)
   Genes: INP51 [YIL002C]

3878. r_3145_forward
   1-phosphatidyl-1D-myo-inositol 4-phosphate (1-16:1, 2-16:1) + H2O => 1-phosphatidyl-1D-myo-inositol (1-16:1, 2-16:1) + phosphate  (cell envelope)
   Genes: INP52 [YNL106C]

3879. r_2821_forward
   ATP + 1-phosphatidyl-1D-myo-inositol (1-16:1, 2-16:1) => ADP + H+ + 1-phosphatidyl-1D-myo-inositol 4-phosphate (1-16:1, 2-16:1)  (cell envelope)
   Genes: STT4 [YLR305C]

3880. r_3145_forward
   1-phosphatidyl-1D-myo-inositol 4-phosphate (1-16:1, 2-16:1) + H2O => 1-phosphatidyl-1D-myo-inositol (1-16:1, 2-16:1) + phosphate  (cell envelope)
   Genes: INP53 [YOR109W]

3881. r_3071_forward
   1-phosphatidyl-1D-myo-inositol (1-16:1, 2-16:1) + H2O => H+ + palmitoleate + 1-acylglycerophosphoinositol (16:1)  (cell envelope)
   Genes: PLB3 [YOL011W]

3882. r_3079_forward
   H2O + 1-acylglycerophosphoinositol (16:1) => H+ + palmitoleate + 1-(sn-glycero-3-phospho)-1D-myo-inositol  (cell envelope)
   Genes: PLB3 [YOL011W]

3883. r_3193_forward
   1-phosphatidyl-1D-myo-inositol 4,5-bisphosphate (1-16:1, 2-16:1) + H2O => 1-phosphatidyl-1D-myo-inositol 4-phosphate (1-16:1, 2-16:1) + phosphate  (cell envelope)
   Genes: INP52 [YNL106C]

3884. r_3193_forward
   1-phosphatidyl-1D-myo-inositol 4,5-bisphosphate (1-16:1, 2-16:1) + H2O => 1-phosphatidyl-1D-myo-inositol 4-phosphate (1-16:1, 2-16:1) + phosphate  (cell envelope)
   Genes: INP53 [YOR109W]

3885. r_3113_forward
   H2O + 1-phosphatidyl-1D-myo-inositol 3-phosphate (1-16:1, 2-16:1) => 1-phosphatidyl-1D-myo-inositol (1-16:1, 2-16:1) + phosphate  (cell envelope)
   Genes: INP53 [YOR109W]

3886. r_3177_forward
   H2O + 1-phosphatidyl-1D-myo-inositol 3,5-bisphosphate (1-16:1, 2-16:1) => phosphate + 1-phosphatidyl-1D-myo-inositol 3-phosphate (1-16:1, 2-16:1)  (cell envelope)
   Genes: INP53 [YOR109W]

3887. r_3178_forward
   H2O + 1-phosphatidyl-1D-myo-inositol 3,5-bisphosphate (1-18:0, 2-16:1) => phosphate + 1-phosphatidyl-1D-myo-inositol 3-phosphate (1-18:0, 2-16:1)  (cell envelope)
   Genes: INP52 [YNL106C]

3888. r_3114_forward
   H2O + 1-phosphatidyl-1D-myo-inositol 3-phosphate (1-18:0, 2-16:1) => 1-phosphatidyl-1D-myo-inositol (1-18:0, 2-16:1) + phosphate  (cell envelope)
   Genes: INP52 [YNL106C]

3889. r_2822_forward
   ATP + 1-phosphatidyl-1D-myo-inositol (1-18:0, 2-16:1) => ADP + H+ + 1-phosphatidyl-1D-myo-inositol 4-phosphate (1-18:0, 2-16:1)  (cell envelope)
   Genes: LSB6 [YJL100W]

3890. r_2870_forward
   ATP + 1-phosphatidyl-1D-myo-inositol 4-phosphate (1-18:0, 2-16:1) => ADP + H+ + 1-phosphatidyl-1D-myo-inositol 4,5-bisphosphate (1-18:0, 2-16:1)  (cell envelope)
   Genes: MSS4 [YDR208W]

3891. r_3194_forward
   1-phosphatidyl-1D-myo-inositol 4,5-bisphosphate (1-18:0, 2-16:1) + H2O => 1-phosphatidyl-1D-myo-inositol 4-phosphate (1-18:0, 2-16:1) + phosphate  (cell envelope)
   Genes: INP51 [YIL002C]

3892. r_3146_forward
   1-phosphatidyl-1D-myo-inositol 4-phosphate (1-18:0, 2-16:1) + H2O => 1-phosphatidyl-1D-myo-inositol (1-18:0, 2-16:1) + phosphate  (cell envelope)
   Genes: INP52 [YNL106C]

3893. r_2822_forward
   ATP + 1-phosphatidyl-1D-myo-inositol (1-18:0, 2-16:1) => ADP + H+ + 1-phosphatidyl-1D-myo-inositol 4-phosphate (1-18:0, 2-16:1)  (cell envelope)
   Genes: STT4 [YLR305C]

3894. r_3146_forward
   1-phosphatidyl-1D-myo-inositol 4-phosphate (1-18:0, 2-16:1) + H2O => 1-phosphatidyl-1D-myo-inositol (1-18:0, 2-16:1) + phosphate  (cell envelope)
   Genes: INP53 [YOR109W]

3895. r_3072_forward
   1-phosphatidyl-1D-myo-inositol (1-18:0, 2-16:1) + H2O => H+ + palmitoleate + 1-acylglycerophosphoinositol (18:0)  (cell envelope)
   Genes: PLB3 [YOL011W]

3896. r_3080_forward
   H2O + 1-acylglycerophosphoinositol (18:0) => H+ + stearate + 1-(sn-glycero-3-phospho)-1D-myo-inositol  (cell envelope)
   Genes: PLB3 [YOL011W]

3897. r_3194_forward
   1-phosphatidyl-1D-myo-inositol 4,5-bisphosphate (1-18:0, 2-16:1) + H2O => 1-phosphatidyl-1D-myo-inositol 4-phosphate (1-18:0, 2-16:1) + phosphate  (cell envelope)
   Genes: INP52 [YNL106C]

3898. r_3194_forward
   1-phosphatidyl-1D-myo-inositol 4,5-bisphosphate (1-18:0, 2-16:1) + H2O => 1-phosphatidyl-1D-myo-inositol 4-phosphate (1-18:0, 2-16:1) + phosphate  (cell envelope)
   Genes: INP53 [YOR109W]

3899. r_3114_forward
   H2O + 1-phosphatidyl-1D-myo-inositol 3-phosphate (1-18:0, 2-16:1) => 1-phosphatidyl-1D-myo-inositol (1-18:0, 2-16:1) + phosphate  (cell envelope)
   Genes: INP53 [YOR109W]

3900. r_3178_forward
   H2O + 1-phosphatidyl-1D-myo-inositol 3,5-bisphosphate (1-18:0, 2-16:1) => phosphate + 1-phosphatidyl-1D-myo-inositol 3-phosphate (1-18:0, 2-16:1)  (cell envelope)
   Genes: INP53 [YOR109W]

3901. r_3179_forward
   H2O + 1-phosphatidyl-1D-myo-inositol 3,5-bisphosphate (1-18:1, 2-16:1) => phosphate + 1-phosphatidyl-1D-myo-inositol 3-phosphate (1-18:1, 2-16:1)  (cell envelope)
   Genes: INP52 [YNL106C]

3902. r_3115_forward
   H2O + 1-phosphatidyl-1D-myo-inositol 3-phosphate (1-18:1, 2-16:1) => 1-phosphatidyl-1D-myo-inositol (1-18:1, 2-16:1) + phosphate  (cell envelope)
   Genes: INP52 [YNL106C]

3903. r_2823_forward
   ATP + 1-phosphatidyl-1D-myo-inositol (1-18:1, 2-16:1) => ADP + H+ + 1-phosphatidyl-1D-myo-inositol 4-phosphate (1-18:1, 2-16:1)  (cell envelope)
   Genes: LSB6 [YJL100W]

3904. r_2871_forward
   ATP + 1-phosphatidyl-1D-myo-inositol 4-phosphate (1-18:1, 2-16:1) => ADP + H+ + 1-phosphatidyl-1D-myo-inositol 4,5-bisphosphate (1-18:1, 2-16:1)  (cell envelope)
   Genes: MSS4 [YDR208W]

3905. r_3195_forward
   1-phosphatidyl-1D-myo-inositol 4,5-bisphosphate (1-18:1, 2-16:1) + H2O => 1-phosphatidyl-1D-myo-inositol 4-phosphate (1-18:1, 2-16:1) + phosphate  (cell envelope)
   Genes: INP51 [YIL002C]

3906. r_3147_forward
   1-phosphatidyl-1D-myo-inositol 4-phosphate (1-18:1, 2-16:1) + H2O => 1-phosphatidyl-1D-myo-inositol (1-18:1, 2-16:1) + phosphate  (cell envelope)
   Genes: INP52 [YNL106C]

3907. r_2823_forward
   ATP + 1-phosphatidyl-1D-myo-inositol (1-18:1, 2-16:1) => ADP + H+ + 1-phosphatidyl-1D-myo-inositol 4-phosphate (1-18:1, 2-16:1)  (cell envelope)
   Genes: STT4 [YLR305C]

3908. r_3147_forward
   1-phosphatidyl-1D-myo-inositol 4-phosphate (1-18:1, 2-16:1) + H2O => 1-phosphatidyl-1D-myo-inositol (1-18:1, 2-16:1) + phosphate  (cell envelope)
   Genes: INP53 [YOR109W]

3909. r_3073_forward
   1-phosphatidyl-1D-myo-inositol (1-18:1, 2-16:1) + H2O => H+ + palmitoleate + 1-acylglycerophosphoinositol (18:1)  (cell envelope)
   Genes: PLB3 [YOL011W]

3910. r_3081_forward
   H2O + 1-acylglycerophosphoinositol (18:1) => H+ + oleate + 1-(sn-glycero-3-phospho)-1D-myo-inositol  (cell envelope)
   Genes: PLB3 [YOL011W]

3911. r_3195_forward
   1-phosphatidyl-1D-myo-inositol 4,5-bisphosphate (1-18:1, 2-16:1) + H2O => 1-phosphatidyl-1D-myo-inositol 4-phosphate (1-18:1, 2-16:1) + phosphate  (cell envelope)
   Genes: INP52 [YNL106C]

3912. r_3195_forward
   1-phosphatidyl-1D-myo-inositol 4,5-bisphosphate (1-18:1, 2-16:1) + H2O => 1-phosphatidyl-1D-myo-inositol 4-phosphate (1-18:1, 2-16:1) + phosphate  (cell envelope)
   Genes: INP53 [YOR109W]

3913. r_3115_forward
   H2O + 1-phosphatidyl-1D-myo-inositol 3-phosphate (1-18:1, 2-16:1) => 1-phosphatidyl-1D-myo-inositol (1-18:1, 2-16:1) + phosphate  (cell envelope)
   Genes: INP53 [YOR109W]

3914. r_3179_forward
   H2O + 1-phosphatidyl-1D-myo-inositol 3,5-bisphosphate (1-18:1, 2-16:1) => phosphate + 1-phosphatidyl-1D-myo-inositol 3-phosphate (1-18:1, 2-16:1)  (cell envelope)
   Genes: INP53 [YOR109W]

3915. r_3180_forward
   H2O + 1-phosphatidyl-1D-myo-inositol 3,5-bisphosphate (1-16:0, 2-18:1) => phosphate + 1-phosphatidyl-1D-myo-inositol 3-phosphate (1-16:0, 2-18:1)  (cell envelope)
   Genes: INP52 [YNL106C]

3916. r_3116_forward
   H2O + 1-phosphatidyl-1D-myo-inositol 3-phosphate (1-16:0, 2-18:1) => 1-phosphatidyl-1D-myo-inositol (1-16:0, 2-18:1) + phosphate  (cell envelope)
   Genes: INP52 [YNL106C]

3917. r_2824_forward
   ATP + 1-phosphatidyl-1D-myo-inositol (1-16:0, 2-18:1) => ADP + H+ + 1-phosphatidyl-1D-myo-inositol 4-phosphate (1-16:0, 2-18:1)  (cell envelope)
   Genes: LSB6 [YJL100W]

3918. r_2872_forward
   ATP + 1-phosphatidyl-1D-myo-inositol 4-phosphate (1-16:0, 2-18:1) => ADP + H+ + 1-phosphatidyl-1D-myo-inositol 4,5-bisphosphate (1-16:0, 2-18:1)  (cell envelope)
   Genes: MSS4 [YDR208W]

3919. r_3196_forward
   1-phosphatidyl-1D-myo-inositol 4,5-bisphosphate (1-16:0, 2-18:1) + H2O => 1-phosphatidyl-1D-myo-inositol 4-phosphate (1-16:0, 2-18:1) + phosphate  (cell envelope)
   Genes: INP51 [YIL002C]

3920. r_3148_forward
   1-phosphatidyl-1D-myo-inositol 4-phosphate (1-16:0, 2-18:1) + H2O => 1-phosphatidyl-1D-myo-inositol (1-16:0, 2-18:1) + phosphate  (cell envelope)
   Genes: INP52 [YNL106C]

3921. r_2824_forward
   ATP + 1-phosphatidyl-1D-myo-inositol (1-16:0, 2-18:1) => ADP + H+ + 1-phosphatidyl-1D-myo-inositol 4-phosphate (1-16:0, 2-18:1)  (cell envelope)
   Genes: STT4 [YLR305C]

3922. r_3148_forward
   1-phosphatidyl-1D-myo-inositol 4-phosphate (1-16:0, 2-18:1) + H2O => 1-phosphatidyl-1D-myo-inositol (1-16:0, 2-18:1) + phosphate  (cell envelope)
   Genes: INP53 [YOR109W]

3923. r_3074_forward
   1-phosphatidyl-1D-myo-inositol (1-16:0, 2-18:1) + H2O => H+ + oleate + 1-acylglycerophosphoinositol (16:0)  (cell envelope)
   Genes: PLB3 [YOL011W]

3924. r_3196_forward
   1-phosphatidyl-1D-myo-inositol 4,5-bisphosphate (1-16:0, 2-18:1) + H2O => 1-phosphatidyl-1D-myo-inositol 4-phosphate (1-16:0, 2-18:1) + phosphate  (cell envelope)
   Genes: INP52 [YNL106C]

3925. r_3196_forward
   1-phosphatidyl-1D-myo-inositol 4,5-bisphosphate (1-16:0, 2-18:1) + H2O => 1-phosphatidyl-1D-myo-inositol 4-phosphate (1-16:0, 2-18:1) + phosphate  (cell envelope)
   Genes: INP53 [YOR109W]

3926. r_3116_forward
   H2O + 1-phosphatidyl-1D-myo-inositol 3-phosphate (1-16:0, 2-18:1) => 1-phosphatidyl-1D-myo-inositol (1-16:0, 2-18:1) + phosphate  (cell envelope)
   Genes: INP53 [YOR109W]

3927. r_3180_forward
   H2O + 1-phosphatidyl-1D-myo-inositol 3,5-bisphosphate (1-16:0, 2-18:1) => phosphate + 1-phosphatidyl-1D-myo-inositol 3-phosphate (1-16:0, 2-18:1)  (cell envelope)
   Genes: INP53 [YOR109W]

3928. r_3181_forward
   H2O + 1-phosphatidyl-1D-myo-inositol 3,5-bisphosphate (1-16:1, 2-18:1) => phosphate + 1-phosphatidyl-1D-myo-inositol 3-phosphate (1-16:1, 2-18:1)  (cell envelope)
   Genes: INP52 [YNL106C]

3929. r_3117_forward
   H2O + 1-phosphatidyl-1D-myo-inositol 3-phosphate (1-16:1, 2-18:1) => 1-phosphatidyl-1D-myo-inositol (1-16:1, 2-18:1) + phosphate  (cell envelope)
   Genes: INP52 [YNL106C]

3930. r_2825_forward
   ATP + 1-phosphatidyl-1D-myo-inositol (1-16:1, 2-18:1) => ADP + H+ + 1-phosphatidyl-1D-myo-inositol 4-phosphate (1-16:1, 2-18:1)  (cell envelope)
   Genes: LSB6 [YJL100W]

3931. r_2873_forward
   ATP + 1-phosphatidyl-1D-myo-inositol 4-phosphate (1-16:1, 2-18:1) => ADP + H+ + 1-phosphatidyl-1D-myo-inositol 4,5-bisphosphate (1-16:1, 2-18:1)  (cell envelope)
   Genes: MSS4 [YDR208W]

3932. r_3197_forward
   1-phosphatidyl-1D-myo-inositol 4,5-bisphosphate (1-16:1, 2-18:1) + H2O => 1-phosphatidyl-1D-myo-inositol 4-phosphate (1-16:1, 2-18:1) + phosphate  (cell envelope)
   Genes: INP51 [YIL002C]

3933. r_3149_forward
   1-phosphatidyl-1D-myo-inositol 4-phosphate (1-16:1, 2-18:1) + H2O => 1-phosphatidyl-1D-myo-inositol (1-16:1, 2-18:1) + phosphate  (cell envelope)
   Genes: INP52 [YNL106C]

3934. r_2825_forward
   ATP + 1-phosphatidyl-1D-myo-inositol (1-16:1, 2-18:1) => ADP + H+ + 1-phosphatidyl-1D-myo-inositol 4-phosphate (1-16:1, 2-18:1)  (cell envelope)
   Genes: STT4 [YLR305C]

3935. r_3149_forward
   1-phosphatidyl-1D-myo-inositol 4-phosphate (1-16:1, 2-18:1) + H2O => 1-phosphatidyl-1D-myo-inositol (1-16:1, 2-18:1) + phosphate  (cell envelope)
   Genes: INP53 [YOR109W]

3936. r_3075_forward
   1-phosphatidyl-1D-myo-inositol (1-16:1, 2-18:1) + H2O => H+ + oleate + 1-acylglycerophosphoinositol (16:1)  (cell envelope)
   Genes: PLB3 [YOL011W]

3937. r_3197_forward
   1-phosphatidyl-1D-myo-inositol 4,5-bisphosphate (1-16:1, 2-18:1) + H2O => 1-phosphatidyl-1D-myo-inositol 4-phosphate (1-16:1, 2-18:1) + phosphate  (cell envelope)
   Genes: INP52 [YNL106C]

3938. r_3197_forward
   1-phosphatidyl-1D-myo-inositol 4,5-bisphosphate (1-16:1, 2-18:1) + H2O => 1-phosphatidyl-1D-myo-inositol 4-phosphate (1-16:1, 2-18:1) + phosphate  (cell envelope)
   Genes: INP53 [YOR109W]

3939. r_3117_forward
   H2O + 1-phosphatidyl-1D-myo-inositol 3-phosphate (1-16:1, 2-18:1) => 1-phosphatidyl-1D-myo-inositol (1-16:1, 2-18:1) + phosphate  (cell envelope)
   Genes: INP53 [YOR109W]

3940. r_3181_forward
   H2O + 1-phosphatidyl-1D-myo-inositol 3,5-bisphosphate (1-16:1, 2-18:1) => phosphate + 1-phosphatidyl-1D-myo-inositol 3-phosphate (1-16:1, 2-18:1)  (cell envelope)
   Genes: INP53 [YOR109W]

3941. r_3182_forward
   H2O + 1-phosphatidyl-1D-myo-inositol 3,5-bisphosphate (1-18:0, 2-18:1) => phosphate + 1-phosphatidyl-1D-myo-inositol 3-phosphate (1-18:0, 2-18:1)  (cell envelope)
   Genes: INP52 [YNL106C]

3942. r_3118_forward
   H2O + 1-phosphatidyl-1D-myo-inositol 3-phosphate (1-18:0, 2-18:1) => 1-phosphatidyl-1D-myo-inositol (1-18:0, 2-18:1) + phosphate  (cell envelope)
   Genes: INP52 [YNL106C]

3943. r_2826_forward
   ATP + 1-phosphatidyl-1D-myo-inositol (1-18:0, 2-18:1) => ADP + H+ + 1-phosphatidyl-1D-myo-inositol 4-phosphate (1-18:0, 2-18:1)  (cell envelope)
   Genes: LSB6 [YJL100W]

3944. r_2874_forward
   ATP + 1-phosphatidyl-1D-myo-inositol 4-phosphate (1-18:0, 2-18:1) => ADP + H+ + 1-phosphatidyl-1D-myo-inositol 4,5-bisphosphate (1-18:0, 2-18:1)  (cell envelope)
   Genes: MSS4 [YDR208W]

3945. r_3198_forward
   1-phosphatidyl-1D-myo-inositol 4,5-bisphosphate (1-18:0, 2-18:1) + H2O => 1-phosphatidyl-1D-myo-inositol 4-phosphate (1-18:0, 2-18:1) + phosphate  (cell envelope)
   Genes: INP51 [YIL002C]

3946. r_3150_forward
   1-phosphatidyl-1D-myo-inositol 4-phosphate (1-18:0, 2-18:1) + H2O => 1-phosphatidyl-1D-myo-inositol (1-18:0, 2-18:1) + phosphate  (cell envelope)
   Genes: INP52 [YNL106C]

3947. r_2826_forward
   ATP + 1-phosphatidyl-1D-myo-inositol (1-18:0, 2-18:1) => ADP + H+ + 1-phosphatidyl-1D-myo-inositol 4-phosphate (1-18:0, 2-18:1)  (cell envelope)
   Genes: STT4 [YLR305C]

3948. r_3150_forward
   1-phosphatidyl-1D-myo-inositol 4-phosphate (1-18:0, 2-18:1) + H2O => 1-phosphatidyl-1D-myo-inositol (1-18:0, 2-18:1) + phosphate  (cell envelope)
   Genes: INP53 [YOR109W]

3949. r_3076_forward
   1-phosphatidyl-1D-myo-inositol (1-18:0, 2-18:1) + H2O => H+ + oleate + 1-acylglycerophosphoinositol (18:0)  (cell envelope)
   Genes: PLB3 [YOL011W]

3950. r_3198_forward
   1-phosphatidyl-1D-myo-inositol 4,5-bisphosphate (1-18:0, 2-18:1) + H2O => 1-phosphatidyl-1D-myo-inositol 4-phosphate (1-18:0, 2-18:1) + phosphate  (cell envelope)
   Genes: INP52 [YNL106C]

3951. r_3198_forward
   1-phosphatidyl-1D-myo-inositol 4,5-bisphosphate (1-18:0, 2-18:1) + H2O => 1-phosphatidyl-1D-myo-inositol 4-phosphate (1-18:0, 2-18:1) + phosphate  (cell envelope)
   Genes: INP53 [YOR109W]

3952. r_3118_forward
   H2O + 1-phosphatidyl-1D-myo-inositol 3-phosphate (1-18:0, 2-18:1) => 1-phosphatidyl-1D-myo-inositol (1-18:0, 2-18:1) + phosphate  (cell envelope)
   Genes: INP53 [YOR109W]

3953. r_3182_forward
   H2O + 1-phosphatidyl-1D-myo-inositol 3,5-bisphosphate (1-18:0, 2-18:1) => phosphate + 1-phosphatidyl-1D-myo-inositol 3-phosphate (1-18:0, 2-18:1)  (cell envelope)
   Genes: INP53 [YOR109W]

3954. r_3183_forward
   H2O + 1-phosphatidyl-1D-myo-inositol 3,5-bisphosphate (1-18:1, 2-18:1) => phosphate + 1-phosphatidyl-1D-myo-inositol 3-phosphate (1-18:1, 2-18:1)  (cell envelope)
   Genes: INP52 [YNL106C]

3955. r_3119_forward
   H2O + 1-phosphatidyl-1D-myo-inositol 3-phosphate (1-18:1, 2-18:1) => 1-phosphatidyl-1D-myo-inositol (1-18:1, 2-18:1) + phosphate  (cell envelope)
   Genes: INP52 [YNL106C]

3956. r_2827_forward
   ATP + 1-phosphatidyl-1D-myo-inositol (1-18:1, 2-18:1) => ADP + H+ + 1-phosphatidyl-1D-myo-inositol 4-phosphate (1-18:1, 2-18:1)  (cell envelope)
   Genes: LSB6 [YJL100W]

3957. r_2875_forward
   ATP + 1-phosphatidyl-1D-myo-inositol 4-phosphate (1-18:1, 2-18:1) => ADP + H+ + 1-phosphatidyl-1D-myo-inositol 4,5-bisphosphate (1-18:1, 2-18:1)  (cell envelope)
   Genes: MSS4 [YDR208W]

3958. r_3199_forward
   1-phosphatidyl-1D-myo-inositol 4,5-bisphosphate (1-18:1, 2-18:1) + H2O => 1-phosphatidyl-1D-myo-inositol 4-phosphate (1-18:1, 2-18:1) + phosphate  (cell envelope)
   Genes: INP51 [YIL002C]

3959. r_3151_forward
   1-phosphatidyl-1D-myo-inositol 4-phosphate (1-18:1, 2-18:1) + H2O => 1-phosphatidyl-1D-myo-inositol (1-18:1, 2-18:1) + phosphate  (cell envelope)
   Genes: INP52 [YNL106C]

3960. r_2827_forward
   ATP + 1-phosphatidyl-1D-myo-inositol (1-18:1, 2-18:1) => ADP + H+ + 1-phosphatidyl-1D-myo-inositol 4-phosphate (1-18:1, 2-18:1)  (cell envelope)
   Genes: STT4 [YLR305C]

3961. r_3151_forward
   1-phosphatidyl-1D-myo-inositol 4-phosphate (1-18:1, 2-18:1) + H2O => 1-phosphatidyl-1D-myo-inositol (1-18:1, 2-18:1) + phosphate  (cell envelope)
   Genes: INP53 [YOR109W]